Streptomycin biosynthesis - Burkholderia sp. KJ006
KEGG pathway buk00521
Organism: Burkholderia sp. KJ006 (Prokaryotes > Bacteria > Betaproteobacteria > Burkholderia)
Derived from the reference map by orthology, which does not show that the pathway is active here.
Class: Metabolism > Biosynthesis of other secondary metabolites

dTDP-L-Rha biosynthesis, Glc-1P => dTDP-L-Rha (module M00793, partly present):
Step 1: D-Glucose 1-phosphate => dTDP-glucose. Reaction R02328. No gene is listed for this step.
Step 2: dTDP-glucose => dTDP-4-oxo-6-deoxy-D-glucose. dTDP-glucose <=> dTDP-4-oxo-6-deoxy-D-glucose + H2O (R06513, EC 4.2.1.46). Catalysed by dTDP-glucose 4,6-dehydratase: MYA_0762.
Step 3: dTDP-4-oxo-6-deoxy-D-glucose <=> dTDP-4-dehydro-beta-L-rhamnose (R06514, EC 5.1.3.13). Catalysed by dTDP-4-dehydrorhamnose 3,5-epimerase: MYA_0763.
Step 4: dTDP-4-dehydro-beta-L-rhamnose => dTDP-L-rhamnose. dTDP-L-rhamnose + NADP+ <=> dTDP-4-dehydro-beta-L-rhamnose + NADPH + H+ (R02777, EC 1.1.1.133). Catalysed by dTDP-4-dehydrorhamnose reductase: MYA_0764, MYA_5993.

Further reactions:
* D-Glucose 1-phosphate <=> D-Glucose 6-phosphate (R08639, EC 5.4.2.2). Catalysed by phosphomannomutase / phosphoglucomutase: MYA_0790, MYA_5902.
* 1D-myo-Inositol 3-phosphate => myo-Inositol. 1D-myo-Inositol 3-phosphate + H2O <=> myo-Inositol + Orthophosphate (R01187, EC 3.1.3.25). Catalysed by myo-inositol-1(or 4)-monophosphatase: MYA_1869.
* myo-Inositol => 2,4,6/3,5-Pentahydroxycyclohexanone. myo-Inositol + NAD+ <=> 2,4,6/3,5-Pentahydroxycyclohexanone + NADH + H+ (R01183, EC 1.1.1.18). Catalysed by myo-inositol 2-dehydrogenase / D-chiro-inositol 1-dehydrogenase: MYA_1261.
* D-Glucose => D-Glucose 6-phosphate. ATP + D-Glucose <=> ADP + D-Glucose 6-phosphate (R00299, EC 2.7.1.2). Catalysed by glucokinase: MYA_0852.
